267671.5 (emmamglass/PATHGENN): Phenylpropanoid biosynthesis
Organism: Leptospira interrogans serovar Copenhageni str. Fiocruz L1-130
3 reactions and 6 genes.
The model file names no subsystems; reactions are grouped by the subsystem or pathway that their identifiers have in BiGG, VMH, KEGG or MetaCyc, so a group may be only a fragment of its pathway.
Identifiers like npu:Npun_R3683 are KEGG genes, often of other species, which seem to stand in for this genome's matching genes.

1. S-Adenosyl-L-Methionine:Caffeoyl-Coa 3-O-Methyltransferase (rxn33703_c), EC 2.1.1.104
   5-Hydroxyferuloyl-CoA + S-Adenosyl-L-methionine <=> Sinapoyl-CoA + S-Adenosyl-homocysteine + H+  (cytosol)
   Genes: npu:Npun_R3683 or fsy:FsymDg_0641 or frx:F7310_09940 or hyj:FHG12_12845

2. phenylacrylic acid decarboxylase (rxn02118_c), EC 4.1.1.-
   4-Coumarate + H+ => 4-Vinylphenol + CO2  (cytosol)
   Genes: lil:LA_2335 or din:Selin_2041

3. rxn02415 (rxn02415_c), EC 4.1.1.-
   Caffeate + H+ => 3,4-Dihydroxystyrene + CO2  (cytosol)
   Genes: lil:LA_2335 or din:Selin_2041